# De Novo Triacylglycerol Biosynthesis TG(a-21:0/10:0/i-12:0) (SMP0037882, PW038786)

Organism: Homo sapiens
Category: Metabolite Pathway / Metabolic

## Description
A triglyceride (TG, triacylglycerol, TAG, or triacylglyceride) is an ester derived from glycerol and three fatty acids. Triglycerides are the main constituents of body fat in humans and other animals, as well as vegetable fat. They are also present in the blood to enable the bidirectional transference of adipose fat and blood glucose from the liver, and are a major component of human skin oils. (Wikipedia) De novo biosynthesis of triglycerides is also known as the phosphatidic acid pathway, and it is mainly associated with the liver and adipose tissue. All membrane-localized enzymes are coloured dark green in the image. First, dihydroxyacetone phosphate (or glycerone phosphate) from glycolysis is used by the cytosolic enzyme glycerol-3-phosphate dehydrogenase [NAD(+)] to synthesize sn-glycerol 3-phosphate. Second, the mitochondrial outer membrane enzyme glycerol-3-phosphate acyltransferase esterifies an acyl-group to the sn-1 position of sn-glycerol 3-phosphate to form 1-acyl-sn-glycerol 3-phosphate (lysophosphatidic acid or LPA). The next three steps are localized to the endoplasmic reticulum membrane. The enzyme 1-acyl-sn-glycerol-3-phosphate acyltransferase converts LPA into phosphatidic acid (1,2-diacyl-sn-glycerol 3-phosphate) by esterifying an acyl-group to the sn-2 position of the glycerol backbone. Next, magnesium-dependent phosphatidate phosphatase catalyzes the conversion of phosphatidic acid into diacylglycerol. Last, the enzyme diacylglycerol O-acyltransferase synthesizes triacylglycerol from diacylglycerol and a fatty acyl-CoA.

## Reactions
1. NADH + Dihydroxyacetone phosphate + Hydrogen Ion => NAD + Glycerol 3-phosphate; catalysed by Glycerol-3-phosphate dehydrogenase [NAD(+)], cytoplasmic (GPD1)
2. Anteisoheneicosanoyl-CoA + Glycerol 3-phosphate => Coenzyme A + LPA(a-21:0/0:0); catalysed by Glycerol-3-phosphate acyltransferase 1, mitochondrial (GPAM)
3. LPA(a-21:0/0:0) + Decanoyl-CoA => Coenzyme A + PA(a-21:0/10:0); catalysed by 1-acyl-sn-glycerol-3-phosphate acyltransferase alpha (AGPAT1)
4. Water + PA(a-21:0/10:0) => DG(a-21:0/10:0/0:0) + Phosphate; catalysed by Phosphatidate phosphatase LPIN1 (LPIN1)
5. Isododecanoyl-CoA + DG(a-21:0/10:0/0:0) => Coenzyme A + TG(a-21:0/10:0/i-12:0); catalysed by Diacylglycerol O-acyltransferase 1 (DGAT1)

## Linked pathways
Glycolysis via Dihydroxyacetone phosphate

## Proteins
Glycerol-3-phosphate acyltransferase 1, mitochondrial (GPAM, Q9HCL2); Glycerol-3-phosphate dehydrogenase [NAD(+)], cytoplasmic (GPD1, P21695); 1-acyl-sn-glycerol-3-phosphate acyltransferase alpha (AGPAT1, Q99943); Diacylglycerol O-acyltransferase 1 (DGAT1, O75907); Phosphatidate phosphatase LPIN1 (LPIN1, Q14693)

## Metabolites
Anteisoheneicosanoyl-CoA; Coenzyme A; DG(a-21:0/10:0/0:0); Decanoyl-CoA; Dihydroxyacetone phosphate; Glycerol 3-phosphate; Hydrogen Ion; Isododecanoyl-CoA; LPA(a-21:0/0:0); NAD; NADH; PA(a-21:0/10:0); Phosphate; TG(a-21:0/10:0/i-12:0); Water

## References
PMID 18238778, PMID 21873652, PMID 16214399, PMID 8944226, PMID 24549054, PMID 7772607, PMID 14702039, PMID 17974005